One subsystem of iCZ870_MM (zhangxinyuya/ecCZ870), a genome-scale metabolic model of an organism or community that the file does not name: 2 reactions.
The model file names no subsystems; reactions are grouped by the subsystem or pathway that their identifiers have in BiGG, VMH, KEGG or MetaCyc, so a group may be only a fragment of its pathway.

reaction | equation | compartment | EC | gene rule | PMID
glycerol transport in/out via diffusion reversible | Glycerol [cytosol] <-> Glycerol [extracellular] | several | - | - | -
Boundary reactions, extracellular, leaves the system: Glycerol.

Subsystem: glycerol degradation I